Model Exported from COBRA Toolbox (Chao-NNU/Pan-genome-sacle-metabolic-model-of-Aspergillus): Reactions with no subsystem (part 5 of 6)
Organism: Aspergillus fumigatus
1162 reactions and 506 genes.

- 3-oxo-octanoyl-CoA + coenzyme A(4-) → acetyl-CoA(4-) + hexanoyl-CoA(4-) in the peroxisome. 3-ketoacyl-CoA thiolase (2.3.1.16), encoded by KEY75796.1 or KEY77470.1.
- H2O + hexanoyl-CoA(4-) → coenzyme A(4-) + H+ + hexanoate in the peroxisome. acyl-CoA hydrolase (3.1.2.2|3.1.2.20), encoded by KEY79881.1.
- ATP(4-) + coenzyme A(4-) + dodecanoate → AMP(2-) + dodecanoyl-CoA + diphosphate(3-) in the peroxisome. long-chain-fatty-acid:CoA ligase (AMP-forming) (6.2.1.3), encoded by KEY79548.1 or KEY82727.1.
- ATP(4-) + coenzyme A(4-) + tridecanoate → AMP(2-) + diphosphate(3-) + tridecanoyl-CoA in the peroxisome. long-chain-fatty-acid:CoA ligase (AMP-forming) (6.2.1.3), encoded by KEY79548.1 or KEY82727.1.
- H2O + tridecanoyl-CoA → coenzyme A(4-) + H+ + tridecanoate in the peroxisome. acyl-CoA hydrolase (3.1.2.2|3.1.2.20), encoded by KEY79881.1.
- ATP(4-) + coenzyme A(4-) + tetradecanoate → AMP(2-) + diphosphate(3-) + myristoyl-CoA(4-) in the peroxisome. long-chain-fatty-acid:CoA ligase (AMP-forming) (6.2.1.3), encoded by KEY79548.1 or KEY82727.1.
- ATP(4-) + coenzyme A(4-) + palmitate → AMP(2-) + palmitoyl-CoA(4-) + diphosphate(3-) in the peroxisome. long-chain-fatty-acid---CoA ligase (6.2.1.3), encoded by KEY79548.1 or KEY82727.1.
- ATP(4-) + coenzyme A(4-) + H+ + stearate → AMP(2-) + diphosphate(3-) + stearoyl-CoA(4-) in the peroxisome. long-chain-fatty-acid---CoA ligase (6.2.1.3), encoded by KEY79548.1 or KEY82727.1.
- dioxygen + stearoyl-CoA(4-) → (2E)-octadecenoyl-CoA + hydrogen peroxide in the peroxisome. acyl-CoA oxidase (1.3.3.6), encoded by KEY75648.1.
- (2E)-octadecenoyl-CoA + H2O → (R)-3-hydroxy-stearoyl-CoA in the peroxisome. enoyl-CoA hydratase (4.2.1.17|4.2.1.74) (EC 1.1.1.35, 2.3.1.16), encoded by KEY75796.1 or KEY77470.1.
- H2O + stearoyl-CoA(4-) → coenzyme A(4-) + 2 H+ + stearate in the peroxisome. stearoyl-CoA hydrolase (3.1.2.2|3.1.2.20), encoded by KEY79881.1.
- ATP(4-) + behenate + coenzyme A(4-) → AMP(2-) + behenoyl-CoA(4-) + diphosphate(3-) in the peroxisome. long-chain-fatty-acid---CoA ligase (6.2.1.3), encoded by KEY79548.1 or KEY82727.1.
- behenoyl-CoA(4-) + H2O → behenate + coenzyme A(4-) + H+ in the peroxisome. Docosanoyl-CoA + H2O <=> CoA + Docosanoic acid (3.1.2.-), no gene assigned.
- ATP(4-) + coenzyme A(4-) + cerotate → AMP(2-) + hexacosanoyl-CoA + diphosphate(3-) in the peroxisome. long-chain-fatty-acid---CoA ligase (6.2.1.3), encoded by KEY79548.1 or KEY82727.1.
- hexacosanoyl-CoA + dioxygen → (2E)-hexacosenoyl-CoA + hydrogen peroxide in the peroxisome. acyl-CoA oxidase (1.3.3.6), encoded by KEY75648.1.
- (2E)-hexacosenoyl-CoA + H2O → (R)-3-hydroxy-hexacosanoyl-CoA in the peroxisome. enoyl-CoA hydratase (4.2.1.17|4.2.1.74) (EC 1.1.1.35, 2.3.1.16), encoded by KEY75796.1 or KEY77470.1.
- (3Z)-octenoate + ATP(4-) + coenzyme A(4-) → (3Z)-octenoyl-CoA + AMP(2-) + diphosphate(3-) in the peroxisome. long-chain-fatty-acid:CoA ligase (AMP-forming) (6.2.1.3), encoded by KEY79548.1 or KEY82727.1.
- (3Z)-octenoyl-CoA ⇌ (2E)-octenoyl-CoA in the peroxisome. Delta3-Delta2-enoyl-CoA isomerase (5.3.3.8), encoded by KEY76921.1.
- (2E)-octenoyl-CoA + H2O + 2 H+ → (R)-3-hydroxy-octanoyl-CoA in the peroxisome. enoyl-CoA hydratase (4.2.1.17|4.2.1.74) (EC 1.1.1.35, 2.3.1.16), encoded by KEY75796.1 or KEY77470.1.
- arachidate + ATP(4-) + coenzyme A(4-) → AMP(2-) + icosanoyl-CoA(4-) + diphosphate(3-) in the peroxisome. long-chain-fatty-acid---CoA ligase (6.2.1.3), encoded by KEY79548.1 or KEY82727.1.
- ATP(4-) + coenzyme A(4-) + lignocerate → AMP(2-) + diphosphate(3-) + tetracosanoyl-CoA in the peroxisome. long-chain-fatty-acid---CoA ligase (6.2.1.3), encoded by KEY79548.1 or KEY82727.1.
- ATP(4-) + coenzyme A(4-) + octanoate → AMP(2-) + octanoyl-CoA(4-) + diphosphate(3-) in the peroxisome. long-chain-fatty-acid---CoA ligase (6.2.1.3), encoded by KEY79548.1 or KEY82727.1.
- dioxygen + octanoyl-CoA(4-) → (2E)-octenoyl-CoA + hydrogen peroxide in the peroxisome. acyl-CoA oxidase (1.3.3.6), encoded by KEY75648.1.
- D-alanine zwitterion + H2O + dioxygen → hydrogen peroxide + ammonium + pyruvate in the peroxisome. D-alanine:oxygen oxidoreductase (deaminating) (1.4.3.3|1.4.3.19), encoded by KEY79712.1 or KEY75921.1.
- 3 dioxygen + protoporphyrinogen(2-) → 3 hydrogen peroxide + protoporphyrin(2-) in the mitochondrion. protoporphyrinogen-IX:oxygen oxidoreductase (1.3.3.4), encoded by KEY78390.1.
- iron(2+) + protoporphyrin(2-) → 2 H+ + ferroheme b in the mitochondrion. protoheme ferro-lyase (protoporphyrin-forming) (4.99.1.1), encoded by KEY78845.1.
- ferroheme b ⇌ ferrocytochrome c in the mitochondrion. Cytochrome c apocytochrome-c-lyase (4.4.1.17), encoded by KEY78241.1.
- 2 ferrocytochrome c + hydrogen peroxide → 2 ferricytochrome c + 2 H2O in the mitochondrion. ferrocytochrome-c:hydrogen-peroxide oxidoreductase (1.11.1.5), encoded by KEY82674.1.
- 2 ferricytochrome c + 4 H+ + ubiquinol-6 → 2 ferrocytochrome c + 4 H+ + ubiquinone-6 in the mitochondrion. Complex III (7.1.1.8) (EC 1.10.2.2), encoded by KEY78078.1.
- 4 ferrocytochrome c + 8 H+ + dioxygen → 4 ferricytochrome c + 2 H2O + 4 H+ in the mitochondrion. Complex IV - Ferrocytochrome-c:oxygen oxidoreductase (1.7.2.1|1.9.3.1) (EC 7.1.1.9), no gene assigned.
- acyl-CoA + ergosterol + 2 H+ → coenzyme A(4-) + ergosteryl ester in the endoplasmic reticulum. sterol O-acyltransferase (2.3.1.26), encoded by KEY82757.1.
- acyl-CoA + fecosterol + 2 H+ → coenzyme A(4-) + fecosterol ester in the endoplasmic reticulum. sterol O-acyltransferase (2.3.1.26), encoded by KEY82757.1.
- H+ + malonyl-CoA(5-) + stearoyl-CoA(4-) → 3-oxo-icosanoyl-CoA(4-) + CO2 + coenzyme A(4-) in the endoplasmic reticulum. acyl-[acyl-carrier-protein]:malonyl-[acyl-carrier-protein] C-acyltransferase (decarboxylating) (2.3.1.41) (EC 2.3.1.85, 2.3.1.86, 2.3.1.179, 2.3.1.-), encoded by KEY81188.1.
- 3-oxo-icosanoyl-CoA(4-) + H+ + NADPH(4-) → (R)-3-hydroxy-icosanoyl-CoA(4-) + NADP(3-) in the endoplasmic reticulum. 3-hydroxyacyl-CoA dehydrogenase (1.1.1.35|1.1.1.211) (EC 2.3.1.16), encoded by KEY75796.1 or KEY77470.1.
- (R)-3-hydroxy-icosanoyl-CoA(4-) → (2E)-icosenoyl-CoA + H2O in the endoplasmic reticulum. enoyl-CoA hydratase (4.2.1.17|4.2.1.74) (EC 1.1.1.35, 2.3.1.16), encoded by KEY75796.1 or KEY77470.1.
- (2E)-icosenoyl-CoA + H+ + NADPH(4-) → icosanoyl-CoA(4-) + NADP(3-) in the endoplasmic reticulum. (1.3.1.93), encoded by KEY75879.1.
- icosanoyl-CoA(4-) + H+ + malonyl-CoA(5-) → 3-oxo-docosanoyl-CoA(4-) + CO2 + coenzyme A(4-) in the endoplasmic reticulum. very-long-chain acyl-CoA:malonyl-CoA C-acyltransferase (decarboxylating) (2.3.1.199), encoded by KEY75732.1.
- 3-oxo-docosanoyl-CoA(4-) + H+ + NADPH(4-) → (3S)-3-hydroxy-docosanoyl-CoA(4-) + NADP(3-) in the endoplasmic reticulum. 3-hydroxyacyl-CoA dehydrogenase (1.1.1.35|1.1.1.211) (EC 2.3.1.16), encoded by KEY75796.1 or KEY77470.1.
- (3S)-3-hydroxy-docosanoyl-CoA(4-) → (2E)-docosenoyl-CoA + H2O in the endoplasmic reticulum. enoyl-CoA hydratase (4.2.1.17|4.2.1.74), encoded by KEY82910.1.
- (2E)-docosenoyl-CoA + H+ + NADPH(4-) → behenoyl-CoA(4-) + NADP(3-) in the endoplasmic reticulum. (1.3.1.93), encoded by KEY75879.1.
- behenoyl-CoA(4-) + H+ + malonyl-CoA(5-) → 3-oxo-tetracosanoyl-CoA + CO2 + coenzyme A(4-) in the endoplasmic reticulum. very-long-chain acyl-CoA:malonyl-CoA C-acyltransferase (decarboxylating) (2.3.1.199), encoded by KEY75732.1.
- 3-oxo-tetracosanoyl-CoA + H+ + NADPH(4-) → (R)-3-hydroxy-tetracosanoyl-CoA + NADP(3-) in the endoplasmic reticulum. 3-hydroxyacyl-CoA dehydrogenase (1.1.1.35|1.1.1.211) (EC 2.3.1.16), encoded by KEY75796.1 or KEY77470.1.
- (R)-3-hydroxy-tetracosanoyl-CoA → (2E)-tetracosenoyl-CoA + H2O in the endoplasmic reticulum. enoyl-CoA hydratase (4.2.1.17|4.2.1.74), encoded by KEY82910.1.
- (2E)-tetracosenoyl-CoA + H+ + NADPH(4-) → NADP(3-) + tetracosanoyl-CoA in the endoplasmic reticulum. (1.3.1.93), encoded by KEY75879.1.
- 4beta-methylzymosterol-4alpha-carboxylate + NADP(3-) → 3-dehydro-4alpha-methylzymosterol + CO2 + NADPH(4-) in the endoplasmic reticulum. sterol-4alpha-carboxylate 3-dehydrogenase (1.1.1.170), encoded by KEY79440.1.
- 3-dehydro-4alpha-methylzymosterol + H+ + NADPH(4-) → 4alpha-methylzymosterol + NADP(3-) in the endoplasmic reticulum. 4alpha-methylzymosterol:NADP+ 3-oxidoreductase (1.1.1.270), encoded by KEY82065.1.
- NADP(3-) + 4alpha-carboxy-5alpha-cholesta-8,24-dien-3beta-ol → CO2 + H+ + NADPH(4-) + zymosterone in the endoplasmic reticulum. sterol-4alpha-carboxylate 3-dehydrogenase (decarboxylating) (1.1.1.170), encoded by KEY79440.1.
- 4alpha-formyl-4beta-methyl-5alpha-cholesta-8,24-dien-3beta-ol + NADPH(4-) + dioxygen → 4beta-methylzymosterol-4alpha-carboxylate + H2O + NADP(3-) in the endoplasmic reticulum. C3-sterol dehydrogenase (1.1.1.170), encoded by KEY79440.1.
- H+ + NADPH(4-) + zymosterone ⇌ NADP(3-) + zymosterol in the endoplasmic reticulum. (1.1.1.270), encoded by KEY82065.1.
- acyl-CoA + 2 H+ + zymosterol → coenzyme A(4-) + zymosterol ester in the endoplasmic reticulum. sterol O-acyltransferase (2.3.1.26), encoded by KEY82757.1.
- 2.59985 zymosterol → zymosterol in the endoplasmic reticulum. artificial, no gene assigned.
- 0.96 ergosterol 1 g + 0.04 zymosterol → sterol in the endoplasmic reticulum. artificial, no gene assigned.
- 0.96 cholesterol 1g + 0.04 zymosterol → sterol in the endoplasmic reticulum. artificial 0 0 0 1 0 0 0 0 1 0 0 0 0 1 0 0 0 0 1 0 0 0 0 1 0, no gene assigned.
- 3-oxo-hexacosanoyl-CoA(4-) + H+ + NADPH(4-) → (S)-3-hydroxyhexacosanoyl-CoA + NADP(3-) in the endoplasmic reticulum. 3-hydroxyacyl-CoA dehydrogenase (1.1.1.35|1.1.1.211) (EC 2.3.1.16), encoded by KEY75796.1 or KEY77470.1.
- (S)-3-hydroxyhexacosanoyl-CoA → (2E)-hexacosenoyl-CoA + H2O in the endoplasmic reticulum. enoyl-CoA hydratase (4.2.1.17|4.2.1.74) (EC 1.1.1.35, 2.3.1.16), encoded by KEY75796.1 or KEY77470.1.
- (2E)-hexacosenoyl-CoA + H+ + NADPH(4-) → hexacosanoyl-CoA + NADP(3-) in the endoplasmic reticulum. (1.3.1.93), encoded by KEY75879.1.
- H+ + NADPH(4-) + dioxygen + squalene → (S)-2,3-epoxysqualene + H2O + NADP(3-) in the endoplasmic reticulum. squalene.NADPH-hemoprotein:oxygen oxidoreductase (2.3-epoxidizing) (1.14.14.17), encoded by KEY76407.1 or KEY84081.1.
- (S)-2,3-epoxysqualene → lanosterol in the endoplasmic reticulum. (S)-2.3-Epoxysqualene mutase (cyclizing. lanosterol-forming) (5.4.99.7), encoded by KEY75763.1.
- acyl-CoA + 2 H+ + lanosterol → coenzyme A(4-) + lanosteryl ester in the endoplasmic reticulum. sterol O-acyltransferase (2.3.1.26), encoded by KEY82757.1.
- 4alpha-formyl-5alpha-cholesta-8,24-dien-3beta-ol + H+ + NADPH(4-) + dioxygen → H2O + NADP(3-) + 4alpha-carboxy-5alpha-cholesta-8,24-dien-3beta-ol in the endoplasmic reticulum. 4alpha-methylsterol monooxygenase (1.14.18.9|1.14.13.72), encoded by KEY81140.1.
- 2 2-trans,6-trans-farnesyl diphosphate(3-) + H+ + NADPH(4-) → NADP(3-) + 2 diphosphate(3-) + squalene in the endoplasmic reticulum. squalene synthase (2.5.1.21), encoded by KEY83064.1.
- H2O + diphosphate(3-) → H+ + 2 phosphate in the endoplasmic reticulum. diphosphate phosphohydrolase (3.6.1.1), encoded by KEY78577.1.
- veratraldehyde + H+ + NADPH(4-) → veratryl alcohol + NADP(3-) in the endoplasmic reticulum. alcohol dehydrogenase (1.1.1.-), no gene assigned.
- veratryl alcohol + dioxygen → veratraldehyde + hydrogen peroxide in the endoplasmic reticulum. (1.2.3.-), no gene assigned.
- H+ + malonyl-CoA(5-) + tetracosanoyl-CoA → 3-oxo-hexacosanoyl-CoA(4-) + CO2 + coenzyme A(4-) in the endoplasmic reticulum. very-long-chain acyl-CoA:malonyl-CoA C-acyltransferase (decarboxylating) (2.3.1.199), encoded by KEY75732.1.
- CTP(4-) + H+ + phosphatidate → CDP-diacylglycerol(2-) + diphosphate(3-) in the mitochondrion. CTP:phosphatidate cytidyltransferase (2.7.7.41), encoded by KEY81690.1.
- CDP-diacylglycerol(2-) + phosphatidylglycerol(1-) → cardiolipin(2-) + CMP(2-) + H+ in the mitochondrion. (2.7.8.-), no gene assigned.
- cardiolipin(2-) + 2 H+ → 1.3746 cardiolipin 1 g (monounsaturated) in the mitochondrion. artificial, no gene assigned.
- CDP-diacylglycerol(2-) + sn-glycerol 3-phosphate(2-) → CMP(2-) + H+ + 1-(3-sn-phosphatidyl)-sn-glycerol 3-phosphate in the mitochondrion. CDP-diacylglycerol:sn-glycerol-3-phosphate 3-phosphatidyltransferase (2.7.8.5), encoded by KEY80227.1.
- H2O + 1-(3-sn-phosphatidyl)-sn-glycerol 3-phosphate → phosphatidylglycerol(1-) + phosphate in the mitochondrion. Phosphatidylglycerophosphate phosphohydrolase (3.1.3.27), encoded by KEY75850.1.
- CDP-diacylglycerol(2-) + L-serine zwitterion → CMP(2-) + H+ + 3-sn-phosphatidyl-L-serine(1-) in the mitochondrion. CDP-diacylglycerol:L-serine 3-phosphatidyltransferase (2.7.8.8), encoded by KEY82860.1.
- H+ + 3-sn-phosphatidyl-L-serine(1-) → CO2 + phosphatidylethanolamine zwitterion in the mitochondrion. Phsophatidyl-L-serine carboxy-lyase (4.1.1.65), encoded by KEY77526.1.
- H2O + diphosphate(3-) → H+ + 2 phosphate in the mitochondrion. diphosphate phosphohydrolase (3.6.1.1), encoded by KEY78577.1.
- 2 S-adenosyl-L-methionine zwitterion + dethiobiotin(1-) + hydrogen sulfide → biotinate + 2 5'-deoxyadenosine + 2 H+ + 2 L-methionine zwitterion in the mitochondrion. dethiobiotin:sulfur sulfurtransferase (2.8.1.6), encoded by KEY76898.1.
- episterol ester + H2O → 9xi-episterol + fatty acid in the lipid particle. sterol estarase (3.1.1.13), encoded by KEY83645.1.
- ergosteryl ester + H2O → ergosterol + fatty acid in the lipid particle. sterol estarase (3.1.1.13), encoded by KEY83645.1.
- fecosterol ester + H2O → fatty acid + fecosterol in the lipid particle. sterol estarase (3.1.1.13), encoded by KEY83645.1.
- H2O + lanosteryl ester → fatty acid + lanosterol in the lipid particle. sterol estarase (3.1.1.13), encoded by KEY83645.1.
- cholesterol ester + H2O → cholesterol + fatty acid in the lipid particle. cholesterol ester acylhydrolase (3.1.1.13), encoded by KEY83645.1.
- H2O + zymosterol ester → fatty acid + zymosterol in the lipid particle. sterol estarase (3.1.1.13), encoded by KEY83645.1.
- D-fructofuranose 1-phosphate(2-) + H2O → D-fructose + phosphate in the cytosol. (3.1.3.68), encoded by KEY83249.1.
- ADP ribose 1''-phosphate + H2O → ADP-D-ribose(2-) + phosphate in the cytosol. (3.1.3.84), encoded by KEY78492.1.
- ADP-D-ribose(2-) + H2O → AMP(2-) + 2 H+ + aldehydo-D-ribose 5-phosphate(2-) in the cytosol. (3.6.1.13|3.6.1.21|3.6.1.53|3.6.1.-), encoded by KEY82770.1.
- 10-formyltetrahydrofolate(2-) + H2O → formate + H+ + (6S)-5,6,7,8-tetrahydrofolate in the cytosol. 10-Formyltetrahydrofolate amidohydrolase (3.5.1.10), encoded by KEY83902.1.
- CO2 + H2O ⇌ H+ + hydrogencarbonate in the nucleus. carbonate hydro-lyase (carbon-dioxide-forming) (4.2.1.1)_1_1_1_1_1_0_0_0_0_0_0_0_0_0_0_0_0_0_0_0_0_0_0_0_0, encoded by KEY75867.1.
- (2R)-homocitrate(3-) → but-1-ene-1,2,4-tricarboxylate + H2O in the mitochondrion. (R)-2-hydroxybutane-1,2,4-tricarboxylate hydro-lyase (4.2.1.114|4.2.1.-), no gene assigned.
- but-1-ene-1,2,4-tricarboxylate + H2O → (-)-homoisocitrate(3-) in the mitochondrion. Homoisocitrate hydro-lyase (4.2.1.36|4.2.1.114), encoded by KEY79192.1.
- (-)-homoisocitrate(3-) + NAD(1-) ⇌ 2-oxoadipate(2-) + CO2 + NADH(2-) in the mitochondrion. (1R.2S)-1-hydroxybutane-1.2.4-tricarboxylate:NAD+ oxidoreductase (decarboxylating);homoisocitrate:NAD+ oxidoreductase (decarboxylating) (1.1.1.87|1.1.1.286), encoded by KEY83815.1.
- (S)-malate + NAD(1-) ⇌ H+ + NADH(2-) + oxaloacetate(2-) in the mitochondrion. (S)-malate:NAD+ oxidoreductase (1.1.1.37|1.1.1.299), encoded by KEY82706.1 or KEY75615.1.
- 2-hexaprenyl-6-methoxy-3-methyl-1,4-benzoquinone + H+ + NADH(2-) + dioxygen → 2-hexaprenyl-5-hydroxy-6-methoxy-3-methyl-1,4-benzoquinone + H2O + NAD(1-) in the mitochondrion. (1.14.13.-), no gene assigned.
- 2-hexaprenyl-5-hydroxy-6-methoxy-3-methyl-1,4-benzoquinone + S-adenosyl-L-methionine zwitterion → S-adenosyl-L-homocysteine zwitterion + 2 H+ + ubiquinone-6 in the mitochondrion. S-adenosyl-L-methionine:2-hexaprenyl-3-methyl-5-hydroxy-6-methoxy-1.4-benzoquinone 3-O-methyltransferase (2.1.1.64), encoded by KEY75819.1.
- (R)-3-hydroxy-decanoyl-CoA + NAD(1-) → 3-oxo-decanoyl-CoA + H+ + NADH(2-) in the mitochondrion. 3-hydroxyacyl-CoA dehydrogenase (1.1.1.35|1.1.1.211) (EC 2.3.1.16), encoded by KEY75796.1 or KEY77470.1.
- 3-oxo-decanoyl-CoA + coenzyme A(4-) → acetyl-CoA(4-) + octanoyl-CoA(4-) in the mitochondrion. 3-ketoacyl-CoA thiolase (2.3.1.16), encoded by KEY75796.1 or KEY77470.1.
- acetyl-CoA(4-) + L-glutamate → N-acetyl-L-glutamate(2-) + coenzyme A(4-) + H+ in the mitochondrion. acetyl-CoA:L-glutamate N-acetyltransferase (2.3.1.1), encoded by KEY75450.1.
- N-acetyl-L-glutamate(2-) + ATP(4-) → N-acetyl-L-glutamyl 5-phosphate + ADP(3-) in the mitochondrion. ATP:N-acetyl-L-glutamate 5-phosphotransferase (2.7.2.8), encoded by KEY76470.1.
- N-acetyl-L-glutamyl 5-phosphate + 2 H+ + NADPH(4-) → N-acetyl-L-glutamate 5-semialdehyde + NADP(3-) + phosphate in the mitochondrion. N-acetyl-L-glutamate-5-semialdehyde:NADP+ 5-oxidoreductase (phosphrylating) (1.2.1.38), encoded by KEY76470.1.
- N-acetyl-L-glutamate 5-semialdehyde + L-glutamate → N(2)-acetyl-L-ornithine zwitterion + 2-oxoglutarate + H+ in the mitochondrion. N2-Acetyl-L-ornithine:2-oxoglutarate aminotransferase (2.6.1.11), encoded by KEY75394.1.
- N(2)-acetyl-L-ornithine zwitterion + L-glutamate → N-acetyl-L-glutamate(2-) + L-ornithinium(1+) in the mitochondrion. N2-Acetyl-L-ornithine:L-glutamate N-acetyltransferase (2.3.1.35), encoded by KEY78829.1.
- 2-oxoglutarate + coenzyme A(4-) + NAD(1-) → CO2 + NADH(2-) + succinyl-CoA in the mitochondrion. 2-Oxoglutarate dehydrogenase complex (1.2.4.2|1.8.1.4|2.3.1.40.5) (EC 2.3.1.61), encoded by KEY83860.1.
- dihydrofolate(2-) + NAD(1-) ⇌ folate(2-) + H+ + NADH(2-) in the mitochondrion. dihydrofolate:NAD+ oxidoreductase (1.5.1.3), encoded by KEY76387.1.
- folate(2-) + H+ + NADPH(4-) → dihydrofolate(2-) + NADP(3-) in the mitochondrion. dihydrofolate:NADP+ oxidoreductase (1.5.1.3), encoded by KEY76387.1.
- dihydrofolate(2-) + H+ + NADPH(4-) → NADP(3-) + (6S)-5,6,7,8-tetrahydrofolate in the mitochondrion. 5.6.7.8-tetrahydrofolate:NADP+ oxidoreductase (1.5.1.3), encoded by KEY76387.1.
- (S)-malate + NADP(3-) → CO2 + NADPH(4-) + pyruvate in the mitochondrion. (S)-Malate:NADP+ oxidoreductase(oxaloacetate-decarboxylating) (1.1.1.40) (EC 1.1.1.38), encoded by KEY77065.1.
- (S)-2-acetolactate + NADPH(4-) → (R)-2,3-dihydroxy-3-methylbutanoate + NADP(3-) in the mitochondrion. (R)-2.3-dihydroxy-3-methylbutanoate:NADP+ oxidoreductase (isomerizing) (1.1.1.86|1.1.1.383), encoded by KEY81936.1.
- (R)-2,3-dihydroxy-3-methylbutanoate → 3-methyl-2-oxobutanoate + H2O in the mitochondrion. (R)-2.3-Dihydroxy-3-methylbutanoate hydro-lyase (4.2.1.9), encoded by KEY80961.1.
- 3-methyl-2-oxobutanoate + H2O + (6R)-5,10-methylenetetrahydrofolate(2-) → 2-dehydropantoate + (6S)-5,6,7,8-tetrahydrofolate in the mitochondrion. 5.10-Methylenetetrahydrofolate:3-methyl-2-oxobutanoate hydroxymethyltransferase (2.1.2.11), encoded by KEY82466.1.
- glycine zwitterion + NAD(1-) + (6S)-5,6,7,8-tetrahydrofolate ⇌ CO2 + (6R)-5,10-methylenetetrahydrofolate(2-) + NADH(2-) + ammonium in the mitochondrion. glycine cleavage system (1.4.4.2|1.8.1.4|2.1.2.10), encoded by KEY80024.1.
- (6R)-5,10-methylenetetrahydrofolate(2-) + NAD(1-) ⇌ (6R)-5,10-methenyltetrahydrofolate + NADH(2-) in the mitochondrion. 5.10-methylenetetrahydrofolate:NAD+ oxidoreductase (1.5.1.15), encoded by KEY81589.1.
- (6R)-5,10-methenyltetrahydrofolate + NADPH(4-) → (6R)-5,10-methylenetetrahydrofolate(2-) + NADP(3-) in the mitochondrion. 5.10-methylenetetrahydrofolate:NADP+ oxidoreductase (1.5.1.5), encoded by KEY78777.1.
- isocitric acid + NADP(3-) → 2-oxoglutarate + CO2 + NADPH(4-) in the mitochondrion. Isocitrate:NADP+ oxidoreductase (decarboxylating) (1.1.1.42), encoded by KEY78776.1.
- 4-aminobutanoate + 2-oxoglutarate + H+ → L-glutamate + succinicate semialdehyde(1-) in the mitochondrion. 4-aminobutanoate:2-oxoglutarate aminotransferase (2.6.1.19), encoded by KEY80209.1.
- 3-hexaprenyl-4-aminobenzoate + H+ + NADPH(4-) + dioxygen → 3-hexaprenyl-4,5-dihydroxybenzoate + H2O + NADP(3-) in the mitochondrion. (1.14.13.-), no gene assigned.
- 3-hexaprenyl-4,5-dihydroxybenzoate + S-adenosyl-L-methionine zwitterion → 3-hexaprenyl-4-hydroxy-5-methoxybenzoate + S-adenosyl-L-homocysteine zwitterion + H+ in the mitochondrion. S-adenosyl-L-methionine:3-hexaprenyl-4.5-dihydroxylate O-methyltransferase (2.1.1.114), encoded by KEY75819.1.
- 3-hexaprenyl-4-hydroxy-5-methoxybenzoate → 2-hexaprenyl-6-methoxyphenol + CO2 in the mitochondrion. carboxy lyase (4.1.1.-), no gene assigned.
- 2-hexaprenyl-6-methoxyphenol + dioxygen → 2-Hexaprenyl-6-methoxy-1,4-benzoquinone + H2O in the mitochondrion. (1.14.13.-), no gene assigned.
- 2-Hexaprenyl-6-methoxy-1,4-benzoquinone + S-adenosyl-L-methionine zwitterion → 2-hexaprenyl-6-methoxy-3-methyl-1,4-benzoquinone + S-adenosyl-L-homocysteine zwitterion + 2 H+ in the mitochondrion. (2.1.1.201), encoded by KEY77529.1.
- (2E,4Z)-decadienoyl-CoA + H+ + NADPH(4-) → (3E)-decenoyl-CoA + NADP(3-) in the mitochondrion. 2.4-dienoyl-CoA reductase (NADPH) (1.3.1.34), encoded by KEY81392.1.
- (3E)-decenoyl-CoA ⇌ (2E)-decenoyl-CoA in the mitochondrion. Delta3-Delta2-enoyl-CoA isomerase (5.3.3.8), encoded by KEY76921.1.
- (2E)-decenoyl-CoA + H2O → (R)-3-hydroxy-decanoyl-CoA in the mitochondrion. enoyl-CoA hydratase (4.2.1.17|4.2.1.74) (EC 1.1.1.35, 2.3.1.16), encoded by KEY75796.1 or KEY77470.1.
- (3Z)-decenoyl-CoA ⇌ (2E)-decenoyl-CoA in the mitochondrion. Delta3-Delta2-enoyl-CoA isomerase (5.3.3.8), encoded by KEY76921.1.
- (2E,4Z,7Z)-decatrienoyl-CoA + H+ + NADPH(4-) → (3E,7Z)-decadienoyl-CoA + NADP(3-) in the mitochondrion. 2.4-dienoyl-CoA reductase (NADPH) (1.3.1.34), encoded by KEY81392.1.
- (3E,7Z)-decadienoyl-CoA ⇌ (2E,7Z)-decadienoyl-CoA in the mitochondrion. Delta3-Delta2-enoyl-CoA isomerase (5.3.3.8), encoded by KEY76921.1.
- (2E,7Z)-decadienoyl-CoA + H2O → (R)-3-hydroxy-(7Z)-decenoyl-CoA in the mitochondrion. enoyl-CoA hydratase (4.2.1.17|4.2.1.74) (EC 1.1.1.35, 2.3.1.16), encoded by KEY75796.1 or KEY77470.1.
- (R)-3-hydroxy-(7Z)-decenoyl-CoA + NAD(1-) → 3-oxo-(7Z)-decenoyl-CoA + H+ + NADH(2-) in the mitochondrion. 3-hydroxyacyl-CoA dehydrogenase (1.1.1.35|1.1.1.211) (EC 2.3.1.16), encoded by KEY75796.1 or KEY77470.1.
- 3-oxo-(7Z)-decenoyl-CoA + coenzyme A(4-) → (5Z)-octenoyl-CoA + acetyl-CoA(4-) + 2 H+ in the mitochondrion. 3-ketoacyl-CoA thiolase (2.3.1.16), encoded by KEY75796.1 or KEY77470.1.
- (5Z)-octenoyl-CoA + FAD(3-) + H+ → (2E,5Z)-octadienoyl-CoA + FADH2(2-) in the mitochondrion. medium-chain acyl-CoA dehydrogenase (1.3.8.8|1.3.8.7), encoded by KEY80212.1.
- (2E,5Z)-octadienoyl-CoA + H2O + 2 H+ → (R)-3-hydroxy-(5Z)-octenoyl-CoA in the mitochondrion. enoyl-CoA hydratase (4.2.1.17|4.2.1.74) (EC 1.1.1.35, 2.3.1.16), encoded by KEY75796.1 or KEY77470.1.
- (R)-3-hydroxy-(5Z)-octenoyl-CoA + NAD(1-) → 3-oxo-(5Z)-octenoyl-CoA + 3 H+ + NADH(2-) in the mitochondrion. 3-hydroxyacyl-CoA dehydrogenase (1.1.1.35|1.1.1.211) (EC 2.3.1.16), encoded by KEY75796.1 or KEY77470.1.
- 3-oxo-(5Z)-octenoyl-CoA + coenzyme A(4-) → (3Z)-hexenoyl-CoA + acetyl-CoA(4-) in the mitochondrion. 3-ketoacyl-CoA thiolase (2.3.1.16), encoded by KEY75796.1 or KEY77470.1.
- (3Z)-hexenoyl-CoA ⇌ (2E)-hexenoyl-CoA in the mitochondrion. Delta3-Delta2-enoyl-CoA isomerase (5.3.3.8), encoded by KEY76921.1.
- (2E)-hexenoyl-CoA + H2O → (R)-3-hydroxy-hexanoyl-CoA in the mitochondrion. enoyl-CoA hydratase (4.2.1.17|4.2.1.74) (EC 1.1.1.35, 2.3.1.16), encoded by KEY75796.1 or KEY77470.1.
- (R)-3-hydroxy-hexanoyl-CoA + NAD(1-) → 3-oxo-hexanoyl-CoA + H+ + NADH(2-) in the mitochondrion. 3-hydroxyacyl-CoA dehydrogenase (1.1.1.35|1.1.1.211) (EC 2.3.1.16), encoded by KEY75796.1 or KEY77470.1.
- 3-oxo-hexanoyl-CoA + coenzyme A(4-) → acetyl-CoA(4-) + butyryl-CoA(4-) in the mitochondrion. 3-ketoacyl-CoA thiolase (2.3.1.16), encoded by KEY75796.1 or KEY77470.1.
- acetyl-CoA(4-) + L-carnitine ⇌ O-acetyl-L-carnitine + coenzyme A(4-) in the mitochondrion. Acetyl-CoA:carnitine O-acetyltransferase (2.3.1.7), encoded by KEY80293.1.
- coenzyme A(4-) + NAD(1-) + pyruvate → acetyl-CoA(4-) + CO2 + NADH(2-) in the mitochondrion. pyruvate:NAD+ 2-oxidoreductase (CoA-acetylating) (1.2.4.1|1.8.1.4|2.3.1.12), encoded by KEY80505.1 or KEY81700.1 or KEY77349.1.
- acetyl-CoA(4-) + H2O + oxaloacetate(2-) → citrate(3-) + coenzyme A(4-) + H+ in the mitochondrion. acetyl-CoA:oxaloacetate C-acetyltransferase (thioester-hydrolysing) (2.3.3.1|2.3.3.3|2.3.3.16), encoded by KEY79426.1.
- citrate(3-) → cis-aconitate(3-) + H2O in the mitochondrion. citrate hydro-lyase (cis-aconitate-forming) (4.2.1.3), encoded by KEY77615.1.
- cis-aconitate(3-) + H2O ⇌ isocitric acid in the mitochondrion. isocitrate hydro-lyase (cis-aconitate-forming) (4.2.1.3), encoded by KEY77615.1.
- isocitric acid + NAD(1-) → 2-oxoglutarate + CO2 + NADH(2-) in the mitochondrion. isocitrate:NAD+ oxidoreductase (decarboxylating) (1.1.1.41|1.1.1.286), encoded by KEY83810.1.
- H+ + NADH(2-) + ubiquinone-6 → NAD(1-) + ubiquinol-6 in the mitochondrion. NADH:ubiquinone oxidoreductase (1.6.5.2|1.6.5.9|1.6.5.11 ), encoded by KEY79590.1.
- (R)-3-hydroxy-lauroyl-CoA + NAD(1-) → 3-oxo-lauroyl-CoA + H+ + NADH(2-) in the mitochondrion. 3-hydroxyacyl-CoA dehydrogenase (1.1.1.35|1.1.1.211) (EC 2.3.1.16), encoded by KEY75796.1 or KEY77470.1.
- 3-oxo-lauroyl-CoA + coenzyme A(4-) → acetyl-CoA(4-) + decanoyl-CoA in the mitochondrion. 3-ketoacyl-CoA thiolase (2.3.1.16), encoded by KEY75796.1 or KEY77470.1.
- 3-oxo-(10Z)-heptadecenoyl-CoA + coenzyme A(4-) ⇌ (8Z)-pentadecenoyl-CoA + acetyl-CoA(4-) in the mitochondrion. 3-ketoacyl-CoA thiolase (2.3.1.16), encoded by KEY75796.1 or KEY77470.1.
- (8Z)-pentadecenoyl-CoA + FAD(3-) + H+ → (2E,8Z)-pentadecadienoyl-CoA + FADH2(2-) in the mitochondrion. long-chain acyl-CoA dehydrogenase (1.3.8.7|1.3.8.8|1.3.8.9), encoded by KEY80212.1.
- (2E,8Z)-pentadecadienoyl-CoA + H2O → (R)-3-hydroxy-(8Z)-pentadecenoyl-CoA in the mitochondrion. enoyl-CoA hydratase (4.2.1.17|4.2.1.74), encoded by KEY82910.1.
- (R)-3-hydroxy-(8Z)-pentadecenoyl-CoA + NAD(1-) → 3-oxo-(8Z)-pentadecenoyl-CoA + H+ + NADH(2-) in the mitochondrion. 3-hydroxyacyl-CoA dehydrogenase (1.1.1.35|1.1.1.211) (EC 2.3.1.16), encoded by KEY75796.1 or KEY77470.1.
- 3-oxo-(8Z)-pentadecenoyl-CoA + coenzyme A(4-) + 2 H+ ⇌ (6Z)-tridecenoyl-CoA + acetyl-CoA(4-) in the mitochondrion. 3-ketoacyl-CoA thiolase (2.3.1.16), encoded by KEY75796.1 or KEY77470.1.
- (6Z)-tridecenoyl-CoA + FAD(3-) → (2E,6Z)-tridecadienoyl-CoA + FADH2(2-) + H+ in the mitochondrion. long-chain acyl-CoA dehydrogenase (1.3.8.7|1.3.8.8|1.3.8.9), encoded by KEY80212.1.
- (2E,6Z)-tridecadienoyl-CoA + H2O + 2 H+ → (R)-3-hydroxy-(6Z)-tridecenoyl-CoA in the mitochondrion. enoyl-CoA hydratase (4.2.1.17|4.2.1.74), encoded by KEY82910.1.
- (R)-3-hydroxy-(6Z)-tridecenoyl-CoA + NAD(1-) → 3-oxo-(6Z)-tridecenoyl-CoA + 3 H+ + NADH(2-) in the mitochondrion. 3-hydroxyacyl-CoA dehydrogenase (1.1.1.35|1.1.1.211) (EC 2.3.1.16), encoded by KEY75796.1 or KEY77470.1.
- 3-oxo-(6Z)-tridecenoyl-CoA + coenzyme A(4-) ⇌ (4Z)-undecenoyl-CoA + acetyl-CoA(4-) in the mitochondrion. 3-ketoacyl-CoA thiolase (2.3.1.16), encoded by KEY75796.1 or KEY77470.1.
- (4Z)-undecenoyl-CoA + FAD(3-) + H+ → (2E,4Z)-undecadienoyl-CoA + FADH2(2-) in the mitochondrion. medium-chain acyl-CoA dehydrogenase (1.3.8.7|1.3.8.8), encoded by KEY80212.1.
- (2E,4Z)-undecadienoyl-CoA + H+ + NADPH(4-) → (3E)-undecenoyl-CoA + NADP(3-) in the mitochondrion. 2.4-dienoyl-CoA reductase (NADPH) (1.3.1.34), encoded by KEY81392.1.
- (3E)-undecenoyl-CoA ⇌ (2E)-undecenoyl-CoA in the mitochondrion. Delta3-Delta2-enoyl-CoA isomerase (5.3.3.8), encoded by KEY76921.1.
- (2E)-undecenoyl-CoA + H2O → (R)-3-hydroxy-undecanoyl-CoA in the mitochondrion. enoyl-CoA hydratase (4.2.1.17|4.2.1.74) (EC 1.1.1.35, 2.3.1.16), encoded by KEY75796.1 or KEY77470.1.
- (R)-3-hydroxy-undecanoyl-CoA + NAD(1-) → 3-oxo-undecanoyl-CoA + H+ + NADH(2-) in the mitochondrion. 3-hydroxyacyl-CoA dehydrogenase (1.1.1.35|1.1.1.211) (EC 2.3.1.16), encoded by KEY75796.1 or KEY77470.1.
- 3-oxo-undecanoyl-CoA + coenzyme A(4-) → acetyl-CoA(4-) + nonanoyl-CoA in the mitochondrion. 3-ketoacyl-CoA thiolase (2.3.1.16), encoded by KEY75796.1 or KEY77470.1.
- 3-oxo-(4E)-undecenoyl-CoA + coenzyme A(4-) ⇌ (2E)-nonenoyl-CoA + acetyl-CoA(4-) + 2 H+ in the mitochondrion. 3-ketoacyl-CoA thiolase (2.3.1.16), encoded by KEY75796.1 or KEY77470.1.
- (2E)-nonenoyl-CoA + H2O → (R)-3-hydroxy-nonanoyl-CoA in the mitochondrion. enoyl-CoA hydratase (4.2.1.17|4.2.1.74) (EC 1.1.1.35, 2.3.1.16), encoded by KEY75796.1 or KEY77470.1.
- (R)-3-hydroxy-nonanoyl-CoA + NAD(1-) → 3-oxo-nonanoyl-CoA + H+ + NADH(2-) in the mitochondrion. 3-hydroxyacyl-CoA dehydrogenase (1.1.1.35|1.1.1.211) (EC 2.3.1.16), encoded by KEY75796.1 or KEY77470.1.
- 3-oxo-nonanoyl-CoA + coenzyme A(4-) → acetyl-CoA(4-) + heptanoyl-CoA in the mitochondrion. 3-ketoacyl-CoA thiolase (2.3.1.16), encoded by KEY75796.1 or KEY77470.1.
- 3-methyl-2-oxobutanoate + acetyl-CoA(4-) + H2O → 3-Carboxy-3-hydroxy-4-methylpentanoate + coenzyme A(4-) in the mitochondrion. acetyl-CoA:3-methyl-2-oxobutanoate C-acetyltransferase (thioester-hydrolysing. carboxymethyl-forming);3-Carboxy-3-hydroxy-4-methylpentanoate 3-methyl-2-oxobutanoate-lyase (CoA-acetylating) (2.3.3.13)_0_0_0_0_0, no gene assigned.
- 3-oxo-(5Z)-dodecenoyl-CoA + coenzyme A(4-) → (3Z)-decenoyl-CoA + acetyl-CoA(4-) in the mitochondrion. 3-ketoacyl-CoA thiolase (2.3.1.16), encoded by KEY75796.1 or KEY77470.1.
- 3-oxo-(9Z,12Z,15Z)-alpha-Linolenoyl-CoA + coenzyme A(4-) → (7Z,10Z,13Z)-hexadecatrienoyl-CoA + acetyl-CoA(4-) in the mitochondrion. 3-ketoacyl-CoA thiolase (2.3.1.16), encoded by KEY75796.1 or KEY77470.1.
- (7Z,10Z,13Z)-hexadecatrienoyl-CoA + FAD(3-) → (2E,7Z,10Z,13Z)-hexadecatetraenoyl-CoA + FADH2(2-) + H+ in the mitochondrion. long-chain acyl-CoA dehydrogenase (1.3.8.8|1.3.8.7|1.3.8.9), encoded by KEY80212.1.
- (2E,7Z,10Z,13Z)-hexadecatetraenoyl-CoA + H2O → (R)-3-hydroxy-(7Z,10Z,13Z)-hexadecatrienoyl-CoA in the mitochondrion. enoyl-CoA hydratase (4.2.1.17|4.2.1.74) (EC 1.1.1.35, 2.3.1.16), encoded by KEY75796.1 or KEY77470.1.
- (R)-3-hydroxy-(7Z,10Z,13Z)-hexadecatrienoyl-CoA + NAD(1-) → 3-oxo-(7Z,10Z,13Z)-hexadecatrienoyl-CoA + H+ + NADH(2-) in the mitochondrion. 3-hydroxyacyl-CoA dehydrogenase (1.1.1.35|1.1.1.211) (EC 2.3.1.16), encoded by KEY75796.1 or KEY77470.1.
- 3-oxo-(7Z,10Z,13Z)-hexadecatrienoyl-CoA + coenzyme A(4-) → (5Z,8Z,11Z)-tetradecatrienoyl-CoA + acetyl-CoA(4-) in the mitochondrion. 3-ketoacyl-CoA thiolase (2.3.1.16), encoded by KEY75796.1 or KEY77470.1.
- (5Z,8Z,11Z)-tetradecatrienoyl-CoA + FAD(3-) → (2E,5Z,8Z,11Z)-tetradecatetraenoyl-CoA + FADH2(2-) + H+ in the mitochondrion. long-chain acyl-CoA dehydrogenase (1.3.8.8|1.3.8.7|1.3.8.9), encoded by KEY80212.1.
- (2E,5Z,8Z,11Z)-tetradecatetraenoyl-CoA + H2O → (R)-3-hydroxy-(5Z,8Z,11Z)-tetradecatrienoyl-CoA in the mitochondrion. enoyl-CoA hydratase (4.2.1.17|4.2.1.74) (EC 1.1.1.35, 2.3.1.16), encoded by KEY75796.1 or KEY77470.1.
- (R)-3-hydroxy-(5Z,8Z,11Z)-tetradecatrienoyl-CoA + NAD(1-) → 3-oxo-(5Z,8Z,11Z)-tetradecatrienoyl-CoA + NADH(2-) in the mitochondrion. 3-hydroxyacyl-CoA dehydrogenase (1.1.1.35|1.1.1.211) (EC 2.3.1.16), encoded by KEY75796.1 or KEY77470.1.
- 3-oxo-(5Z,8Z,11Z)-tetradecatrienoyl-CoA + coenzyme A(4-) → (3Z,6Z,9Z)-dodecatrienoyl-CoA + acetyl-CoA(4-) in the mitochondrion. 3-ketoacyl-CoA thiolase (2.3.1.16), encoded by KEY75796.1 or KEY77470.1.
- (3Z,6Z,9Z)-dodecatrienoyl-CoA ⇌ (2E,6Z,9Z)-dodecatrienoyl-CoA in the mitochondrion. Delta3-Delta2-enoyl-CoA isomerase (5.3.3.8), encoded by KEY76921.1.
- (2E,6Z,9Z)-dodecatrienoyl-CoA + H2O → (R)-3-hydroxy-(6Z,9Z)-dodecadienoyl-CoA in the mitochondrion. enoyl-CoA hydratase (4.2.1.17|4.2.1.74) (EC 1.1.1.35, 2.3.1.16), encoded by KEY75796.1 or KEY77470.1.
- (R)-3-hydroxy-(6Z,9Z)-dodecadienoyl-CoA + H+ + NAD(1-) → 3-oxo-(6Z,9Z)-dodecadienoyl-CoA + NADH(2-) in the mitochondrion. 3-hydroxyacyl-CoA dehydrogenase (1.1.1.35|1.1.1.211) (EC 2.3.1.16), encoded by KEY75796.1 or KEY77470.1.
- 3-oxo-(6Z,9Z)-dodecadienoyl-CoA + coenzyme A(4-) → (4Z,7Z)-decadienoyl-CoA + acetyl-CoA(4-) in the mitochondrion. 3-ketoacyl-CoA thiolase (2.3.1.16), encoded by KEY75796.1 or KEY77470.1.
- (4Z,7Z)-decadienoyl-CoA + FAD(3-) → (2E,4Z,7Z)-decatrienoyl-CoA + FADH2(2-) + H+ in the mitochondrion. medium-chain acyl-CoA dehydrogenase (1.3.8.8|1.3.8.7|1.3.8.9), encoded by KEY80212.1.
- FADH2(2-) + ubiquinone-6 ⇌ FAD(3-) + H+ + ubiquinol-6 in the mitochondrion. Electron-transferring-flavoprotein:ubiquinone oxidoreductase (1.5.5.1), encoded by KEY78042.1.
- decanoyl-CoA + FAD(3-) + H+ → (2E)-decenoyl-CoA + FADH2(2-) in the mitochondrion. decanoyl-CoA:electron-transfer flavoprotein 2.3-oxidoreductase (1.3.8.7|1.3.8.8), encoded by KEY80212.1.
- dodecanoyl-CoA + FAD(3-) → (2E)-dodecenoyl-CoA + FADH2(2-) + H+ in the mitochondrion. lauroyl-CoA:electron-transfer flavoprotein 2.3-oxidoreductase (1.3.8.7|1.3.8.8), encoded by KEY80212.1.
- (2E)-dodecenoyl-CoA + H2O + 2 H+ → (R)-3-hydroxy-lauroyl-CoA in the mitochondrion. enoyl-CoA hydratase (4.2.1.17|4.2.1.74) (EC 1.1.1.35, 2.3.1.16), encoded by KEY75796.1 or KEY77470.1.
- (4Z)-decenoyl-CoA + FAD(3-) → (2E,4Z)-decadienoyl-CoA + FADH2(2-) + H+ in the mitochondrion. medium-chain acyl-CoA dehydrogenase (1.3.8.7|1.3.8.8), encoded by KEY80212.1.
- FAD(3-) + H+ + palmitoyl-CoA(4-) → (2E)-hexadecenoyl-CoA + FADH2(2-) in the mitochondrion. palmitoyl-CoA:electron-transfer flavoprotein 2.3-oxidoreductase (1.3.8.7|1.3.8.8|1.3.8.9), encoded by KEY80212.1.
- (2E)-hexadecenoyl-CoA + H2O → (R)-3-hydroxy-palmitoyl-CoA in the mitochondrion. enoyl-CoA hydratase (4.2.1.17|4.2.1.74) (EC 1.1.1.35, 2.3.1.16), encoded by KEY75796.1 or KEY77470.1.
- (R)-3-hydroxy-palmitoyl-CoA + NAD(1-) → 3-oxo-palmitoyl-CoA + H+ + NADH(2-) in the mitochondrion. 3-hydroxyacyl-CoA dehydrogenase (1.1.1.35|1.1.1.211) (EC 2.3.1.16), encoded by KEY75796.1 or KEY77470.1.
- 3-oxo-palmitoyl-CoA + coenzyme A(4-) → acetyl-CoA(4-) + myristoyl-CoA(4-) in the mitochondrion. 3-ketoacyl-CoA thiolase (2.3.1.16), encoded by KEY75796.1 or KEY77470.1.
- FAD(3-) + H+ + myristoyl-CoA(4-) → (2E)-tetradecenoyl-CoA + FADH2(2-) in the mitochondrion. long-chain acyl-CoA dehydrogenase (1.3.8.8|1.3.8.7), encoded by KEY80212.1.
- (2E)-tetradecenoyl-CoA + H2O → (S)-3-hydroxytetradecanoyl-CoA in the mitochondrion. enoyl-CoA hydratase (4.2.1.17|4.2.1.74) (EC 1.1.1.35, 2.3.1.16), encoded by KEY75796.1 or KEY77470.1.
- (S)-3-hydroxytetradecanoyl-CoA + NAD(1-) → 3-oxo-tetradecanoyl-CoA + H+ + NADH(2-) in the mitochondrion. 3-hydroxyacyl-CoA dehydrogenase (1.1.1.35|1.1.1.211) (EC 2.3.1.16), encoded by KEY75796.1 or KEY77470.1.
- 3-oxo-tetradecanoyl-CoA + coenzyme A(4-) + 2 H+ → acetyl-CoA(4-) + dodecanoyl-CoA in the mitochondrion. 3-ketoacyl-CoA thiolase (2.3.1.16), encoded by KEY75796.1 or KEY77470.1.
- D-mannitol + NAD(1-) ⇌ D-fructose + H+ + NADH(2-) in the mitochondrion. D-Mannitol:NAD+ 2-oxidoreductase (1.1.1.67), encoded by KEY82317.1.
- D-fructose + H+ + NADPH(4-) → D-mannitol + NADP(3-) in the mitochondrion. D-Mannitol:NAD+ 2-oxidoreductase (1.1.1.11|1.1.1.67), encoded by KEY82317.1.
- NAD(1-) + (6S)-5,6,7,8-tetrahydrofolate ⇌ dihydrofolate(2-) + H+ + NADH(2-) in the mitochondrion. 5.6.7.8-tetrahydrofolate:NAD+ oxidoreductase (1.5.1.3), encoded by KEY76387.1.